NT5003 (franciscozorrilla/melanie_screen_GEMs): Arginine and proline metabolism
Organism: an organism or community that the file does not name
27 reactions and 15 genes.
The model file names no subsystems; reactions are grouped by the subsystem or pathway that their identifiers have in BiGG, VMH, KEGG or MetaCyc, so a group may be only a fragment of its pathway.

1. Acetylornithine deacetylase, EC 3.5.1.16
   N2-Acetyl-L-ornithine + H2O => Acetate + Ornithine  (cytosol)
   Genes: NZ_CP069563_1_2478

2. Ornithine carbamoyltransferase, EC 2.1.3.3
   Carbamoyl phosphate + Ornithine <=> L-Citrulline + H+ + Phosphate  (cytosol)

3. Argininosuccinate synthase, EC 6.3.4.5
   L-Aspartate + ATP + L-Citrulline => AMP + N(omega)-(L-Arginino)succinate + H+ + Diphosphate  (cytosol)
   Genes: NZ_CP069563_1_2333

4. Argininosuccinate lyase, EC 4.3.2.1
   N(omega)-(L-Arginino)succinate <=> L-Arginine + Fumarate  (cytosol)
   Genes: NZ_CP069563_1_2341

5. Arginine decarboxylase, EC 4.1.1.19
   L-Arginine + H+ => Agmatine + CO2  (cytosol)
   Genes: NZ_CP069563_1_2595

6. Ornithine cyclodeaminase, EC 4.3.1.12
   Ornithine => Ammonium + L-Proline  (cytosol)

7. Ornithine Decarboxylase, EC 4.1.1.17
   H+ + Ornithine => CO2 + Putrescine  (cytosol)

8. Spermidine synthase, EC 2.5.1.16
   S-Adenosylmethioninamine + Putrescine => 5-Methylthioadenosine + H+ + Spermidine  (cytosol)

9. Methylthioadenosine nucleosidase, EC 3.2.2.9
   5-Methylthioadenosine + H2O => 5-Methylthio-D-ribose + Adenine  (cytosol)
   Genes: NZ_CP069563_1_3663

10. Ornithine transaminase, EC 2.6.1.13
   2-Oxoglutarate + Ornithine => L-Glutamate + L-Glutamate 5-semialdehyde  (cytosol)

11. L-glutamate 5-semialdehyde dehydratase (spontaneous)
   L-Glutamate 5-semialdehyde => 1-Pyrroline-5-carboxylate + H+ + H2O  (cytosol)
   Genes: none (spontaneous)

12. Pyrroline-5-carboxylate reductase, EC 1.5.1.2
   1-Pyrroline-5-carboxylate + 2 H+ + NADPH => NADP+ + L-Proline  (cytosol)
   Genes: NZ_CP069563_1_2336

13. Pyrroline-5-carboxylate reductase(nadh), EC 1.5.99.8
   1-Pyrroline-5-carboxylate + 2 H+ + NADH => NAD+ + L-Proline  (cytosol)
   Genes: NZ_CP069563_1_2336

14. N-acetylglutamate synthase, EC 2.3.1.1
   Acetyl-CoA + L-Glutamate => N-Acetyl-L-glutamate + CoA + H+  (cytosol)

15. Acetylglutamate kinase, EC 2.7.2.8
   N-Acetyl-L-glutamate + ATP => N-Acetyl-L-glutamyl 5-phosphate + ADP  (cytosol)
   Genes: NZ_CP069563_1_2594

16. N-acetyl-g-glutamyl-phosphate reductase, EC 1.2.1.38
   N-Acetyl-L-glutamate 5-semialdehyde + NADP+ + Phosphate <=> N-Acetyl-L-glutamyl 5-phosphate + H+ + NADPH  (cytosol)
   Genes: NZ_CP069563_1_2334

17. Acetylornithine transaminase, EC 2.6.1.11
   N2-Acetyl-L-ornithine + 2-Oxoglutarate <=> N-Acetyl-L-glutamate 5-semialdehyde + L-Glutamate  (cytosol)
   Genes: NZ_CP069563_1_2335

18. N-acetylornithine deacetylase
   N-Acetyl-L-glutamate 5-semialdehyde + H2O => Acetate + L-Glutamate 5-semialdehyde  (cytosol)
   Genes: NZ_CP069563_1_2478

19. Glutamate 5-kinase, EC 2.7.2.11
   ATP + L-Glutamate => ADP + L-Glutamate 5-phosphate  (cytosol)
   Genes: NZ_CP069563_1_2354

20. Glutamate-5-semialdehyde dehydrogenase, EC 1.2.1.41
   L-Glutamate 5-phosphate + H+ + NADPH => L-Glutamate 5-semialdehyde + NADP+ + Phosphate  (cytosol)
   Genes: NZ_CP069563_1_2355

21. Glutamate 5 semialdehyde dehydrogenase, EC 1.2.1.41
   L-Glutamate 5-phosphate + H+ + NADH => L-Glutamate 5-semialdehyde + NAD+ + Phosphate  (cytosol)
   Genes: NZ_CP069563_1_2355

22. Adenosylmethionine decarboxylase, EC 4.1.1.50
   S-Adenosyl-L-methionine + H+ => S-Adenosylmethioninamine + CO2  (cytosol)

23. Aminopeptidase (pro-gly)
   H2O + L-Prolinylglycine => Glycine + L-Proline  (cytosol)
   Genes: NZ_CP069563_1_2126 or NZ_CP069563_1_4018

24. Arginine decarboxylase, EC 4.1.1.19
   L-Arginine + H+ => Agmatine + CO2  (periplasm)
   Genes: NZ_CP069563_1_2595

25. Carbamoyl-phosphate synthase (glutamine-hydrolysing), EC 6.3.5.5
   2 ATP + L-Glutamine + H2O + Bicarbonate => 2 ADP + Carbamoyl phosphate + L-Glutamate + 2 H+ + Phosphate  (cytosol)
   Genes: NZ_CP069563_1_152 or (NZ_CP069563_1_151 and NZ_CP069563_1_152)

26. Succinate-semialdehyde dehydrogenase (NAD), EC 1.2.1.24
   H2O + NAD+ + Succinic semialdehyde => 2 H+ + NADH + Succinate  (cytosol)

27. Succinate-semialdehyde dehydrogenase (NADP), EC 1.2.1.79
   H2O + NADP+ + Succinic semialdehyde => 2 H+ + NADPH + Succinate  (cytosol)

Genes: NZ_CP069563_1_2594, NZ_CP069563_1_2478, NZ_CP069563_1_2335, NZ_CP069563_1_2334, NZ_CP069563_1_2126, NZ_CP069563_1_4018, NZ_CP069563_1_2595, NZ_CP069563_1_2341, NZ_CP069563_1_2333, NZ_CP069563_1_152, NZ_CP069563_1_151, NZ_CP069563_1_2355, NZ_CP069563_1_2354, NZ_CP069563_1_3663, NZ_CP069563_1_2336